Lactobacillus sp. HMSC068F07 (Tjmoutinho/Lactobacillus): Retinol metabolism
Organism: Lactobacillus sp. HMSC068F07
4 reactions and 3 genes.
The model file names no subsystems; reactions are grouped by the subsystem or pathway that their identifiers have in BiGG, VMH, KEGG or MetaCyc, so a group may be only a fragment of its pathway.

- Palmitoyl-CoA + Retinol ⇌ CoA + Retinol palmitate in the cytosol. Palmitoyl-CoA:retinol O-acyltransferase (EC 2.3.1.76), encoded by 1739365_._3_._peg_._189.
- Retinol + Acyl-CoA ⇌ CoA + H+ + Retinyl ester in the cytosol. Acyl-CoA:retinol O-acyltransferase (EC 2.3.1.76), encoded by 1739365_._3_._peg_._189.
- NAD + Retinol ⇌ NADH + H+ + Retinal in the cytosol. Retinol:NAD+ oxidoreductase (EC 1.1.1.1, 1.1.1.105), encoded by 1739365_._3_._peg_._1615 or 1739365_._3_._peg_._564.
- Palmitoyl-CoA + 11-cis-Retinol ⇌ CoA + 11-cis-Retinyl palmitate in the cytosol. Palmitoyl-CoA:retinol O-acyltransferase (EC 2.3.1.76), encoded by 1739365_._3_._peg_._189.

Genes: 1739365_._3_._peg_._189, 1739365_._3_._peg_._1615, 1739365_._3_._peg_._564